gapfilled_cpd11416_c0 (C-CoMP-STC/GEM-mit1002): Fatty acid biosynthesis
Organism: an organism or community that the file does not name
35 reactions and 18 genes.
The model file names no subsystems; reactions are grouped by the subsystem or pathway that their identifiers have in BiGG, VMH, KEGG or MetaCyc, so a group may be only a fragment of its pathway.

- (R)-3-Hydroxyoctanoyl-[acyl-carrier protein] ⇌ H2O + (2E)-Octenoyl-[acp] in the cytosol. (3R)-3-Hydroxybutanoyl-[acyl-carrier-protein] hydro-lyase (EC 2.3.1.85, 2.3.1.86, 4.2.1.58), encoded by 1960 or 988.
- NADH + H+ + (2E)-Octenoyl-[acp] → NAD + Octanoyl-ACP in the cytosol. Octanoyl-[acyl-carrier protein]:malonyl-CoA C-acyltransferase(decarboxylating, oxoacyl- and enoyl-reducing) (EC 1.3.1.9, 2.3.1.86), encoded by 3377.
- Octanoyl-ACP + Malonyl-acyl-carrierprotein- → CO2 + 3-oxodecanoyl-acp + ACP in the cytosol. Octanoyl-[acyl-carrier protein]:malonyl-[acyl-carrier-protein] C-acyltransferase (decarboxylating) (EC 2.3.1.179, 2.3.1.180, 2.3.1.41), encoded by 2453 or 1666.
- NADP + (R)-3-Hydroxydecanoyl-[acyl-carrier protein] ⇌ NADPH + H+ + 3-oxodecanoyl-acp in the cytosol. (3R)-3-Hydroxydecanoyl-[acyl-carrier-protein]:NADP+ oxidoreductase (EC 1.1.1.100, 2.3.1.85, 2.3.1.86), encoded by 1664.
- CoA + H+ + hexadecanoyl-acp ⇌ Palmitoyl-CoA + ACP in the cytosol. [Acyl-carrier-protein] acetyltransferase, encoded by 1663.
- H+ + Malonyl-CoA + ACP ⇌ CoA + Malonyl-acyl-carrierprotein- in the cytosol. Malonyl-CoA:[acyl-carrier-protein] S-malonyltransferase (EC 2.3.1.39, 2.3.1.85, 2.3.1.86), encoded by 1665 or 1663.
- Butyryl-ACP + Malonyl-acyl-carrierprotein- → CO2 + 3-Oxohexanoyl-[acp] + ACP in the cytosol. butyryl-[acyl-carrier protein]:malonyl-[acyl-carrier-protein] C-acyltransferase (decarboxylating) (EC 2.3.1.179, 2.3.1.180, 2.3.1.41), encoded by 2453 or 1666.
- NADP + D-3-Hydroxyhexanoyl-[acp] ⇌ NADPH + 3-Oxohexanoyl-[acp] in the cytosol. (3R)-3-Hydroxyhexanoyl-[acyl-carrier-protein]:NADP+ oxidoreductase (EC 1.1.1.100, 2.3.1.85, 2.3.1.86), encoded by 1664.
- Acetyl-CoA + ACP ⇌ CoA + Acetyl-ACP in the cytosol. acetyl-CoA:[acyl-carrier-protein] S-acetyltransferase (EC 2.3.1.179, 2.3.1.180, 2.3.1.38), encoded by 1665.
- Malonyl-acyl-carrierprotein- + Acetyl-ACP → CO2 + Acetoacetyl-ACP + ACP in the cytosol. Acyl-[acyl-carrier-protein]:malonyl-[acyl-carrier-protein] C-acyltransferase (decarboxylating) (EC 2.3.1.179, 2.3.1.180, 2.3.1.41), encoded by 2453 or 1666.
- NADP + (R)-3-Hydroxybutanoyl-[acyl-carrier protein] ⇌ NADPH + Acetoacetyl-ACP in the cytosol. (3R)-3-Hydroxybutanoyl-[acyl-carrier protein]:NADP+ oxidoreductase (EC 1.1.1.100, 2.3.1.85, 2.3.1.86), encoded by 1664.
- H+ + Hexanoyl-ACP + Malonyl-acyl-carrierprotein- → CO2 + 3-oxooctanoyl-acp + ACP in the cytosol. hexanoyl-[acyl-carrier protein]:malonyl-[acyl-carrier-protein] C-acyltransferase (decarboxylating) (EC 2.3.1.179, 2.3.1.180, 2.3.1.41), encoded by 2453 or 1666.
- NADP + (R)-3-Hydroxyoctanoyl-[acyl-carrier protein] ⇌ NADPH + H+ + 3-oxooctanoyl-acp in the cytosol. (3R)-3-Hydroxyoctanoyl-[acyl-carrier-protein]:NADP+ oxidoreductase (EC 1.1.1.100, 2.3.1.85, 2.3.1.86), encoded by 1664.
- Acetyl-CoA + Malonyl-acyl-carrierprotein- → CoA + CO2 + Acetoacetyl-ACP in the cytosol. FabH (EC 2.3.1.180), encoded by 1662.
- Decanoyl-ACP + Malonyl-acyl-carrierprotein- → CO2 + 3-oxododecanoyl-acp + ACP in the cytosol. Decanoyl-[acyl-carrier protein]:malonyl-[acyl-carrier-protein] C-acyltransferase (decarboxylating) (EC 2.3.1.179, 2.3.1.180, 2.3.1.41), encoded by 2453 or 1666.
- NADP + D-3-Hydroxydodecanoyl-[acp] ⇌ NADPH + 3-oxododecanoyl-acp in the cytosol. (3R)-3-Hydroxydodecanoyl-[acyl-carrier-protein]:NADP+ oxidoreductase (EC 1.1.1.100, 2.3.1.85, 2.3.1.86), encoded by 1664.
- Dodecanoyl-ACP + Malonyl-acyl-carrierprotein- → CO2 + 3-oxotetradecanoyl-acp + ACP in the cytosol. dodecanoyl-[acyl-carrier-protein]:malonyl-[acyl-carrier-protein] C-acyltransferase (decarboxylating) (EC 2.3.1.179, 2.3.1.180, 2.3.1.41), encoded by 2453 or 1666.
- NADP + HMA ⇌ NADPH + 3-oxotetradecanoyl-acp in the cytosol. (3R)-3-Hydroxytetradecanoyl-[acyl-carrier-protein]:NADP+ oxidoreductase (EC 1.1.1.100, 2.3.1.85, 2.3.1.86), encoded by 1664.
- Myristoyl-ACP + Malonyl-acyl-carrierprotein- → CO2 + 3-oxohexadecanoyl-acp + ACP in the cytosol. Tetradecanoyl-[acyl-carrier protein]:malonyl-[acyl-carrier-protein] C-acyltransferase (decarboxylating) (EC 2.3.1.179, 2.3.1.180, 2.3.1.41), encoded by 2453 or 1666.
- NADP + R-3-hydroxypalmitoyl-acyl-carrierprotein- ⇌ NADPH + 3-oxohexadecanoyl-acp in the cytosol. (3R)-3-Hydroxypalmitoyl-[acyl-carrier-protein]:NADP+ oxidoreductase (EC 1.1.1.100, 2.3.1.85, 2.3.1.86), encoded by 1664.
- (R)-3-Hydroxybutanoyl-[acyl-carrier protein] ⇌ H2O + But-2-enoyl-[acyl-carrier protein] in the cytosol. (3R)-3-Hydroxybutanoyl-[acyl-carrier-protein] hydro-lyase (EC 4.2.1.58), encoded by 988 or 1960.
- NADH + 2 H+ + But-2-enoyl-[acyl-carrier protein] → NAD + Butyryl-ACP in the cytosol. Butyryl-[acyl-carrier protein]:malonyl-CoA C-acyltransferase(decarboxylating, oxoacyl- and enoyl-reducing) (EC 1.3.1.9, 2.3.1.86), encoded by 3377.
- HMA ⇌ H2O + (2E)-Tetradecenoyl-[acp] in the cytosol. (3R)-3-Hydroxypalmitoyl-[acyl-carrier-protein] hydro-lyase (EC 2.3.1.85, 2.3.1.86, 4.2.1.59), encoded by 1960.
- NADH + 2 H+ + (2E)-Tetradecenoyl-[acp] → NAD + Myristoyl-ACP in the cytosol. Tetradecanoyl-[acyl-carrier protein]:malonyl-CoA C-acyltransferase(decarboxylating, oxoacyl- and enoyl-reducing) (EC 1.3.1.9, 2.3.1.86), encoded by 3377.
- D-3-Hydroxyhexanoyl-[acp] ⇌ H2O + (2E)-Hexenoyl-[acp] in the cytosol. (3R)-3-Hydroxybutanoyl-[acyl-carrier-protein] hydro-lyase (EC 2.3.1.85, 2.3.1.86, 4.2.1.58), encoded by 988 or 1960.
- NADH + H+ + (2E)-Hexenoyl-[acp] → NAD + Hexanoyl-ACP in the cytosol. Hexanoyl-[acyl-carrier protein]:malonyl-CoA C-acyltransferase(decarboxylating, oxoacyl- and enoyl-reducing) (EC 1.3.1.9, 2.3.1.86), encoded by 3377.
- ATP + CoA + Palmitate → PPi + AMP + H+ + Palmitoyl-CoA in the cytosol. Palmitate:CoA ligase (AMP-forming) (EC 6.2.1.3), encoded by 2502 or 3251 or 2279 or 2454 or 744 or 2455 or 781.
- D-3-Hydroxydodecanoyl-[acp] ⇌ H2O + (2E)-Dodecenoyl-[acp] in the cytosol. (3R)-3-Hydroxybutanoyl-[acyl-carrier-protein] hydro-lyase (EC 2.3.1.85, 2.3.1.86, 4.2.1.58), encoded by 988 or 1960.
- NADH + 2 H+ + (2E)-Dodecenoyl-[acp] → NAD + Dodecanoyl-ACP in the cytosol. Dodecanoyl-[acyl-carrier protein]:malonyl-CoA C-acyltransferase(decarboxylating, oxoacyl- and enoyl-reducing) (EC 1.3.1.9, 2.3.1.86), encoded by 3377.
- ATP + Acetyl-CoA + H2CO3 → ADP + Phosphate + H+ + Malonyl-CoA in the cytosol. Acetyl-CoA:carbon-dioxide ligase (ADP-forming) (EC 6.4.1.2), encoded by 993 or 2443.
- R-3-hydroxypalmitoyl-acyl-carrierprotein- ⇌ H2O + (2E)-Hexadecenoyl-[acp] in the cytosol. (3R)-3-Hydroxypalmitoyl-[acyl-carrier-protein] hydro-lyase (EC 2.3.1.85, 2.3.1.86, 4.2.1.61), encoded by 988 or 1960.
- NADH + H+ + (2E)-Hexadecenoyl-[acp] → NAD + hexadecanoyl-acp in the cytosol. Hexadecanoyl-[acyl-carrier protein]:malonyl-CoA C-acyltransferase(decarboxylating, oxoacyl- and enoyl-reducing) (EC 1.3.1.9, 2.3.1.86), encoded by 3377.
- (R)-3-Hydroxydecanoyl-[acyl-carrier protein] ⇌ H2O + H+ + (2E)-Decenoyl-[acp] in the cytosol. (3R)-3-Hydroxybutanoyl-[acyl-carrier-protein] hydro-lyase (EC 2.3.1.85, 2.3.1.86, 4.2.1.58), encoded by 1960.
- NADH + 2 H+ + (2E)-Decenoyl-[acp] → NAD + Decanoyl-ACP in the cytosol. Decanoyl-[acyl-carrier protein]:malonyl-CoA C-acyltransferase(decarboxylating, oxoacyl- and enoyl-reducing) (EC 1.3.1.9, 2.3.1.86), encoded by 3377.
- (2E)-Decenoyl-[acp] ⇌ cis-3-Decenoyl-[acyl-carrier protein] in the cytosol. decenoyl-[acyl-carrier-protein] delta2-trans-delta3-cis-isomerase (EC 5.3.3.14), encoded by 1960 or 1960.